Arginine biosynthesis - Bifidobacterium animalis subsp. lactis DSM 10140
KEGG pathway blt00220
Organism: Bifidobacterium animalis subsp. lactis DSM 10140 (Prokaryotes > Bacteria > Actinomycetota > Bifidobacterium)
Derived from the reference map by orthology, which does not show that the pathway is active here.
Class: Metabolism > Amino acid metabolism

[Ornithine biosynthesis, glutamate => ornithine (module M00028, complete in this genome)]
Step 1: L-Glutamate => N-Acetyl-L-glutamate. Acetyl-CoA + L-Glutamate <=> CoA + N-Acetyl-L-glutamate (R00259, EC 2.3.1.1). Catalysed by glutamate N-acetyltransferase / amino-acid N-acetyltransferase: argJ (Balat_0720); N-acetylglutamate synthase: Balat_0873.
Step 2: N-Acetyl-L-glutamate => N-Acetyl-L-glutamate 5-phosphate. ATP + N-Acetyl-L-glutamate <=> ADP + N-Acetyl-L-glutamate 5-phosphate (R02649, EC 2.7.2.8). Catalysed by acetylglutamate kinase: Balat_0721.
Step 3: N-Acetyl-L-glutamate 5-phosphate => N-Acetyl-L-glutamate 5-semialdehyde. N-Acetyl-L-glutamate 5-semialdehyde + Orthophosphate + NADP+ <=> N-Acetyl-L-glutamate 5-phosphate + NADPH + H+ (R03443, EC 1.2.1.38). Catalysed by N-acetyl-gamma-glutamyl-phosphate reductase: argC (Balat_0719).
Step 4: N-Acetyl-L-glutamate 5-semialdehyde => N-Acetylornithine. N-Acetylornithine + 2-Oxoglutarate <=> N-Acetyl-L-glutamate 5-semialdehyde + L-Glutamate (R02283, EC 2.6.1.11). Catalysed by acetylornithine/N-succinyldiaminopimelate aminotransferase: Balat_0722.
Step 5: N-Acetylornithine <=> L-Ornithine. N-Acetylornithine + L-Glutamate <=> L-Ornithine + N-Acetyl-L-glutamate (R02282, EC 2.3.1.35). Catalysed by glutamate N-acetyltransferase / amino-acid N-acetyltransferase: argJ.

[Arginine biosynthesis, ornithine => arginine (module M00844, complete in this genome)]
Step 1: Carbamoyl phosphate + L-Ornithine => L-Citrulline. Carbamoyl phosphate + L-Ornithine <=> Orthophosphate + L-Citrulline (R01398, EC 2.1.3.3). Catalysed by ornithine carbamoyltransferase: Balat_0723.
Step 2: L-Citrulline + L-Aspartate => N-(L-Arginino)succinate. ATP + L-Citrulline + L-Aspartate <=> AMP + Diphosphate + N-(L-Arginino)succinate (R01954, EC 6.3.4.5). Catalysed by argininosuccinate synthase: Balat_0725.
Step 3: N-(L-Arginino)succinate => L-Arginine + Fumarate. N-(L-Arginino)succinate <=> Fumarate + L-Arginine (R01086, EC 4.3.2.1). Catalysed by argininosuccinate lyase: Balat_0726.

[Ornithine-ammonia cycle (module M00978, partly present)]
Step 1: Ammonia => L-Glutamine. ATP + L-Glutamate + Ammonia <=> ADP + Orthophosphate + L-Glutamine (R00253, EC 6.3.1.2). Catalysed by glutamine synthetase: Balat_0698, Balat_1218.
Step 2: L-Glutamine => Carbamoyl phosphate. 2 ATP + L-Glutamine + HCO3- + H2O <=> 2 ADP + Orthophosphate + L-Glutamate + Carbamoyl phosphate (R00575, EC 6.3.5.5). Catalysed by carbamoyl-phosphate synthase large subunit: Balat_0626; carbamoyl-phosphate synthase small subunit: Balat_0625.
Step 3: Carbamoyl phosphate => L-Citrulline. Reaction R01398 (Balat_0723), as in step 1 of module M00844.
Step 4: L-Citrulline => N-(L-Arginino)succinate. Reaction R01954 (Balat_0725), as in step 2 of module M00844.
Step 5: N-(L-Arginino)succinate => L-Arginine. Reaction R01086 (Balat_0726), as in step 3 of module M00844.
Step 6: L-Arginine => CO2 + Ammonia. Reaction R13308. No gene is listed for this step.

[Further reactions]
* L-Glutamate <=> Ammonia. L-Glutamate + NADP+ + H2O <=> 2-Oxoglutarate + Ammonia + NADPH + H+ (R00248, EC 1.4.1.4). Catalysed by glutamate dehydrogenase (NADP+): Balat_0010.
* L-Glutamine => Ammonia. L-Glutamine + H2O <=> L-Glutamate + Ammonia (R00256, EC 6.3.5.5). Catalysed by carbamoyl-phosphate synthase large subunit: Balat_0626; carbamoyl-phosphate synthase small subunit: Balat_0625.
* 2-Oxoglutarate => L-Glutamate. L-Alanine + 2-Oxoglutarate <=> Pyruvate + L-Glutamate (R00258, EC 2.6.1.2). Catalysed by alanine-synthesizing transaminase: Balat_0691, Balat_0847.
* 2-Oxoglutarate => L-Glutamate. L-Aspartate + 2-Oxoglutarate <=> Oxaloacetate + L-Glutamate (R00355, EC 2.6.1.1). Catalysed by aspartate aminotransferase: Balat_0306; aspartate aminotransferase: Balat_0255.

[Compounds on the reference map, across all species]
CO2; Ammonia; L-Glutamate; 2-Oxoglutarate; L-Aspartate; L-Arginine; L-Glutamine; L-Ornithine; Urea; Fumarate; Carbamoyl phosphate; HCO3-; L-Citrulline; N-Acetylornithine; N-Acetyl-L-glutamate; Urea-1-carboxylate; N-Acetyl-L-glutamate 5-semialdehyde; N-(L-Arginino)succinate; N-Acetyl-L-glutamate 5-phosphate; N-Acetyl-L-citrulline; LysW-L-glutamate; LysW-L-glutamyl 5-phosphate; LysW-L-glutamate 5-semialdehyde; LysW-L-ornithine

[Modules complete in this genome]
* Ornithine biosynthesis, glutamate => ornithine (M00028)
* Arginine biosynthesis, ornithine => arginine (M00844)

[Related pathways]
* Citrate cycle (TCA cycle); Pyrimidine metabolism; Alanine, aspartate and glutamate metabolism; Arginine and proline metabolism; D-Amino acid metabolism; Nitrogen metabolism
